Vitamin B6 metabolism in Thermovibrio ammonificans (strain DSM 15698 / JCM 12110 / HB-1)
Subsystem of Path2Models BMID000000141844, a genome-scale metabolic model of Thermovibrio ammonificans (strain DSM 15698 / JCM 12110 / HB-1). It holds 9 reactions and 6 genes.
The model assigns no subsystems; reactions are grouped by the KEGG pathway of their KEGG reaction, so a group may be only a fragment of its pathway. Arrows are two-way because the pipeline did not curate directions.

1. pyridoxine 5'-phosphate synthase (MNXR8716_i), EC 2.6.99.2
   H(+) + 2 H2O + pyridoxine 5'-phosphate(2-) + phosphate <=> 3-ammonio-2-oxopropyl phosphate(1-) + 1-deoxy-D-xylulose 5-phosphate(2-)  (intracellular)
   Genes: Theam_0389 or MetaCyc_GI3X_406_MONOMER

2. R07406 (MNXR60406_i), EC 1.1.1.262
   2 H(+) + (2S)-2-amino-3-oxo-4-(phosphonatooxy)butanoate <=> 3-ammonio-2-oxopropyl phosphate(1-) + CO(2)  (intracellular)

3. Pyridoxine 5-phosphate:oxygen oxidoreductase (MNXR4138_i), EC 1.4.3.5
   dioxygen + pyridoxine 5'-phosphate(2-) <=> pyridoxal 5'-phosphate + hydrogen peroxide  (intracellular)

4. O-Phospho-4-hydroxy-L-threonine phospho-lyase (adding water) (MNXR239_i), EC 4.2.3.1
   H2O + 4-(phosphonooxy)-L-threonine <=> 4-hydroxy-L-threonine + phosphate  (intracellular)
   Genes: Theam_0181

5. NAD-dependent threonine 4-phosphate dehydrogenase (MNXR56517_i), EC 1.1.1.262
   2 H(+) + NADH(2-) + (2S)-2-amino-3-oxo-4-(phosphonatooxy)butanoate <=> 4-(phosphonooxy)-L-threonine + NAD(+)  (intracellular)

6. 4-phospho-D-erythronate:NAD+ 2-oxidoreductase (MNXR4160_i), EC 1.1.1.290
   H(+) + NADH(2-) + (R)-3-hydroxy-2-oxo-4-(phosphonatoooxy)butanoate <=> 4-O-phosphonato-D-erythronate(3-) + NAD(+)  (intracellular)
   Genes: MetaCyc_GI3X_1551_MONOMER

7. D-erythrose 4-phosphate:NAD+ oxidoreductase (MNXR1822_i), EC 1.2.1.72
   H2O + D-erythrose 4-phosphate(2-) + NAD(+) <=> 2 H(+) + NADH(2-) + 4-O-phosphonato-D-erythronate(3-)  (intracellular)
   Genes: MetaCyc_GI3X_1285_MONOMER

8. Pyridoxal:NAD+ 4-oxidoreductase (MNXR6819_i), EC 1.1.1.107
   H(+) + NADH(2-) + 4-pyridoxolactone <=> pyridoxal + NAD(+)  (intracellular)
   Genes: MetaCyc_GI3X_410_MONOMER

9. O-Phospho-4-hydroxy-L-threonine:2-oxoglutarate aminotransferase (MNXR32039_i), EC 2.6.1.52
   2-oxoglutarate + 4-(phosphonooxy)-L-threonine <=> (R)-3-hydroxy-2-oxo-4-(phosphonatoooxy)butanoate + L-glutamate  (intracellular)

Genes: Theam_0181, Theam_0389, MetaCyc_GI3X_406_MONOMER, MetaCyc_GI3X_1551_MONOMER, MetaCyc_GI3X_1285_MONOMER, MetaCyc_GI3X_410_MONOMER